Pseudomonas putida KT2440 (matthiaskoenig/cy3sbml): Homogentisate Pathway
Organism: Pseudomonas putida KT2440
7 reactions and 8 genes.

1. 4 Hydroxyphenylpyruvateoxygen oxidoreductase (34HPPOR), EC 1.13.11.27
   3-(4-Hydroxyphenyl)pyruvate + O2 → CO2 + Homogentisate  (cytosol)
   Genes: hpd [PP_3433]

2. Homogentisateoxygen 1 2 oxidoreductase  decyclizing (HGNTOR), EC 1.13.11.5
   Homogentisate + O2 → 4 Maleylacetoacetate + H+  (cytosol)
   Genes: hmgA [PP_4621]

3. Maleylacetoacetate isomerase (MACACI), EC 5.2.1.2
   4 Maleylacetoacetate → 4 Fumarylacetoacetate  (cytosol)
   Genes: PP_4619

4. Fumarylacetoacetase (FUMAC), EC 3.7.1.2
   4 Fumarylacetoacetate + H2O → Acetoacetate + Fumarate + H+  (cytosol)
   Genes: PP_4620

5. 6,7-dihydropteridine reductase (DHPR), EC 1.5.1.34
   6,7-Dihydrobiopterin + H+ + NADH → NAD+ + Tetrahydrobiopterin  (cytosol)
   Genes: PP_2432

6. L-Phenylalanine,tetrahydrobiopterin:oxygen oxidoreductase (4-hydroxylating) Phenylalanine, tyrosine and tryptophan biosynthesis EC:1.14.16.1 (PHETHPTOX), EC 1.14.16.4
   O2 + L-Phenylalanine + Tetrahydrobiopterin → 6,7-Dihydrobiopterin + H2O + L-Tyrosine  (cytosol)
   Genes: phhA [PP_4490]

7. Tyrosine transaminase (TYRTA), EC 2.6.1.1, 2.6.1.5, 2.6.1.57
   2-Oxoglutarate + L-Tyrosine ⇌ 3-(4-Hydroxyphenyl)pyruvate + L-Glutamate  (cytosol)
   Genes: tyrB-1 [PP_1972] or tyrB-2 [PP_3590]

Genes: hpd, PP_2432, PP_4620, hmgA, PP_4619, phhA, tyrB-1, tyrB-2